Path2Models BMID000000142167: Biosynthesis of unsaturated fatty acids
Organism: Crinalium epipsammum PCC 9333
8 reactions and 10 genes.
The model assigns no subsystems; reactions are grouped by the KEGG pathway of their KEGG reaction, so a group may be only a fragment of its pathway. Arrows are two-way because the pipeline did not curate directions.

1. R07765, EC 1.3.1.93
   H(+) + NADH(2-) + (2E)-Octadecenoyl-[acp] <=> Octadecanoyl-[acyl-carrier protein] + NAD(+)  (intracellular)
   Genes: Cri9333_1408

2. Acyl-[acyl-carrier-protein],hydrogen-donor:oxygen oxidoreductase, EC 1.14.19.2
   Oleoyl-[acyl-carrier protein] + 2 H2O + an oxidized electron acceptor <=> Octadecanoyl-[acyl-carrier protein] + AH2 + dioxygen  (intracellular)
   Genes: Cri9333_0221 or Cri9333_3550

3. steroyl-CoA,hydrogen-donor:oxygen oxidoreductase, EC 1.14.19.1
   2 H(+) + 2 ferrocytochrome b5 + stearoyl-CoA(4-) + dioxygen <=> 2 ferricytochrome b5 + 2 H2O + oleoyl-CoA(4-)  (intracellular)
   Genes: Cri9333_0221 or Cri9333_3550

4. R07764, EC 4.2.1.134
   H2O + (2E)-Octadecenoyl-[acp] <=> 3-Hydroxyoctadecanoyl-[acp]  (intracellular)
   Genes: Cri9333_1170

5. R07763, EC 1.1.1.100
   H(+) + 3-Oxostearoyl-[acp] + NADPH <=> 3-Hydroxyoctadecanoyl-[acp] + NADP(+)  (intracellular)
   Genes: Cri9333_0554 or Cri9333_0941 or Cri9333_2108

6. R07759, EC 1.1.1.-, 1.1.1.211, 1.1.1.330
   H(+) + 3-oxooctadecanoyl-CoA(4-) + NADPH <=> 3-hydroxyoctadecanoyl-CoA(4-) + NADP(+)  (intracellular)
   Genes: Cri9333_0554 or Cri9333_0941 or Cri9333_2108

7. R07762, EC 2.3.1.179, 2.3.1.199, 2.3.1.41
   CO(2) + 3-Oxostearoyl-[acp] + holo-[acyl-carrier protein] <=> carboxyacetyl-[acyl-carrier protein] + palmitoyl-[acyl-carrier protein]  (intracellular)
   Genes: Cri9333_1397 or Cri9333_1767

8. Palmitoyl-CoA hydrolase, EC 3.1.2.2, 3.1.2.22
   H2O + palmitoyl-CoA <=> H(+) + palmitate + CoA  (intracellular)
   Genes: Cri9333_4246